De Novo Triacylglycerol Biosynthesis TG(14:1(9Z)/20:3(8Z,11Z,14Z)/20:5(5Z,8Z,11Z,14Z,17Z)) (SMP0064656, PW065666)

Organism: Mus musculus
Category: Metabolic

Description
A triglyceride (TG, triacylglycerol, TAG, or triacylglyceride) is an ester derived from glycerol and three fatty acids. Triglycerides are the main constituents of body fat in humans and other animals, as well as vegetable fat. They are also present in the blood to enable the bidirectional transference of adipose fat and blood glucose from the liver, and are a major component of human skin oils (Wikipedia). De novo biosynthesis of triglycerides is also known as the phosphatidic acid pathway, and it is mainly associated with the liver and adipose tissue. All membrane-localized enzymes are coloured dark green in the image. First, dihydroxyacetone phosphate (or glycerone phosphate) from glycolysis is used by the cytosolic enzyme glycerol-3-phosphate dehydrogenase [NAD(+)] to synthesize sn-glycerol 3-phosphate. Second, the mitochondrial outer membrane enzyme glycerol-3-phosphate acyltransferase esterifies an acyl-group to the sn-1 position of sn-glycerol 3-phosphate to form 1-acyl-sn-glycerol 3-phosphate (lysophosphatidic acid or LPA). The next three steps are localized to the endoplasmic reticulum membrane. The enzyme 1-acyl-sn-glycerol-3-phosphate acyltransferase converts LPA into phosphatidic acid (1,2-diacyl-sn-glycerol 3-phosphate) by esterifying an acyl-group to the sn-2 position of the glycerol backbone. Next, magnesium-dependent phosphatidate phosphatase catalyzes the conversion of phosphatidic acid into diacylglycerol. Last, the enzyme diacylglycerol O-acyltransferase synthesizes triacylglycerol from diacylglycerol and a fatty acyl-CoA.

Reactions and transport
1. NADH + Dihydroxyacetone phosphate + Hydrogen Ion => NAD + Glycerol 3-phosphate; catalyst: Glycerol-3-phosphate dehydrogenase [NAD(+)], cytoplasmic (Gpd1)
2. Myristoleoyl-CoA + Glycerol 3-phosphate => Coenzyme A + LPA(14:1(9Z)/0:0); catalyst: Glycerol-3-phosphate acyltransferase 1, mitochondrial (Gpam)
3. Transport: LPA(14:1(9Z)/0:0) [Mitochondrial Outer Membrane] => LPA(14:1(9Z)/0:0) [Endoplasmic Reticulum Membrane]
4. Dihomo-gamma-Linolenoyl-CoA + LPA(14:1(9Z)/0:0) => Coenzyme A + PA(14:1(9Z)/20:3(8Z,11Z,14Z)); catalyst: 1-acyl-sn-glycerol-3-phosphate acyltransferase beta (Agpat2)
5. PA(14:1(9Z)/20:3(8Z,11Z,14Z)) + Water => DG(14:1(9Z)/20:3(8Z,11Z,14Z)/0:0) + Phosphate; catalyst: Phosphatidate phosphatase LPIN1 (Lpin1)
6. DG(14:1(9Z)/20:3(8Z,11Z,14Z)/0:0) + Eicosapentaenoyl-CoA => Coenzyme A + TG(14:1(9Z)/20:3(8Z,11Z,14Z)/20:5(5Z,8Z,11Z,14Z,17Z)); catalyst: Diacylglycerol O-acyltransferase 1 (Dgat1)

Linked pathways
Glycolysis via Dihydroxyacetone phosphate

Proteins
Diacylglycerol O-acyltransferase 1 (Dgat1, Q9Z2A7); Glycerol-3-phosphate acyltransferase 1, mitochondrial (Gpam, Q61586); Phosphatidate phosphatase LPIN1 (Lpin1, Q91ZP3); 1-acyl-sn-glycerol-3-phosphate acyltransferase beta (Agpat2, Q8K3K7); Glycerol-3-phosphate dehydrogenase [NAD(+)], cytoplasmic (Gpd1, P13707)

Metabolites
Coenzyme A; DG(14:1(9Z)/20:3(8Z,11Z,14Z)/0:0); Dihomo-gamma-Linolenoyl-CoA; Dihydroxyacetone phosphate; Eicosapentaenoyl-CoA; Glycerol 3-phosphate; Hydrogen Ion; LPA(14:1(9Z)/0:0); Myristoleoyl-CoA; NAD; NADH; PA(14:1(9Z)/20:3(8Z,11Z,14Z)); Phosphate; TG(14:1(9Z)/20:3(8Z,11Z,14Z)/20:5(5Z,8Z,11Z,14Z,17Z)); Water